Nucleotide salvage pathway in Bifidobacterium pseudocatenulatum IPLA36007
Subsystem of AGORA2 Bifidobacterium pseudocatenulatum IPLA36007, a genome-scale metabolic model of Bifidobacterium pseudocatenulatum IPLA36007, version 2.01. It holds 4 reactions and 3 genes.

reaction | equation | compartment | EC | gene rule | PMID
Adenine Phosphoribosyltransferase | Adenine + 5-Phospho-alpha-D-ribose 1-diphosphate -> AMP + Diphosphate | cytosol | 2.4.2.7, 2.4.2.8 | AW18_RS01185 | -
Guanine Phosphoribosyltransferase | Guanine + 5-Phospho-alpha-D-ribose 1-diphosphate -> GMP + Diphosphate | cytosol | 2.4.2.22, 2.4.2.7, 2.4.2.8 | AW18_RS05170 | -
Hypoxanthine Phosphoribosyltransferase (Hypoxanthine) | Hypoxanthine + 5-Phospho-alpha-D-ribose 1-diphosphate -> IMP + Diphosphate | cytosol | 2.4.2.8 | AW18_RS05170 | -
uracil phosphoribosyltransferase | 5-Phospho-alpha-D-ribose 1-diphosphate + uracil -> Diphosphate + UMP | cytosol | 2.4.2.9 | AW18_RS03870 and unknown gene | -

Genes: AW18_RS01185, AW18_RS05170, AW18_RS03870